bin_009 (David-Lee86/min-com-choc): GDP-mannose biosynthesis
Organism: an organism or community that the file does not name
4 reactions and 7 genes.

1. beta-D-Glucose 6-phosphate ketol-isomerase (PGLUCISOM-RXN)
   α-D-glucose 6-phosphate <=> β-D-fructofuranose 6-phosphate  (cytosol)
   Genes: bin_009_contig3_28293_31148_+

2. D-mannose-6-phosphate aldose-ketose-isomerase (MANNPISOM-RXN)
   β-D-fructofuranose 6-phosphate => D-mannopyranose 6-phosphate  (cytosol)
   Genes: (bin_009_contig19_93205_93576_-) or (bin_009_contig1_27244_27978_+) or (bin_009_contig19_93585_94562_-)

3. D-Mannose 6-phosphate 1,6-phosphomutase (PHOSMANMUT-RXN)
   D-mannopyranose 6-phosphate => α-D-mannose 1-phosphate  (cytosol)
   Genes: (bin_009_contig5_34220_34936_-) or (bin_009_contig5_34020_34169_-) or (bin_009_contig5_34942_35490_-)

4. GTP:alpha-D-mannose-1-phosphate guanylyltransferase (2.7.7.13-RXN)
   H+ + α-D-mannose 1-phosphate + GTP => GDP-α-D-mannose + diphosphate  (cytosol)
   Genes: (bin_009_contig19_93205_93576_-) or (bin_009_contig19_93585_94562_-)